Lactobacillus_kullabergensis_Biut2GF (mSoraya/microbial_interactions): Valine, leucine, and isoleucine metabolism
Organism: Lactobacillus kullabergensis
4 reactions and 1 gene.
The model file names no subsystems; reactions are grouped by the subsystem or pathway that their identifiers have in BiGG, VMH, KEGG or MetaCyc, so a group may be only a fragment of its pathway.

- 2-Oxoglutarate + L-Isoleucine ⇌ (S)-3-Methyl-2-oxopentanoate + L-Glutamate in the cytosol. Isoleucine transaminase (EC 2.6.1.42), encoded by WP_045928823.1.
- 2-Oxoglutarate + L-Leucine ⇌ 4-Methyl-2-oxopentanoate + L-Glutamate in the cytosol. Leucine transaminase (EC 2.6.1.67), encoded by WP_045928823.1.
- H2O + L-Leucine + Nicotinamide adenine dinucleotide ⇌ 4-Methyl-2-oxopentanoate + H+ + Nicotinamide adenine dinucleotide - reduced + Ammonium in the cytosol. L leucine dehydrogenase (EC 1.4.1.9), no gene assigned.
- 2-Oxoglutarate + L-Valine ⇌ 3-Methyl-2-oxobutanoate + L-Glutamate in the cytosol. Valine transaminase (EC 2.6.1.6), encoded by WP_045928823.1.